One subsystem of Gut microbiome atlas model msp_0027, a genome-scale metabolic model of Parabacteroides merdae (metagenomic species pangenome msp_0027): 3 reactions.
The model file names no subsystems; reactions are grouped by the subsystem or pathway that their identifiers have in BiGG, VMH, KEGG or MetaCyc, so a group may be only a fragment of its pathway.

- NADPH + H+ + Retinal → NADP + Retinol in the cytosol. retinol: NADP+ oxidoreductase (EC 1.1.1.-, 1.1.1.300), no gene assigned.
- NADPH + H+ + 11-cis-Retinal → NADP + 11-cis-Retinol in the cytosol. 11-cis-retinol: NADP+ oxidoreductase (EC 1.1.1.-), no gene assigned.
- NADP + 9-cis-Retinol ⇌ NADPH + H+ + 9-cis-Retinal in the cytosol. rxn11894 (EC 1.1.1.-), no gene assigned.

Subsystem: Retinol metabolism